O-glycan degradation in Escherichia coli O104 H4 str 11 02030
Subsystem of AGORA2 Escherichia coli O104 H4 str 11 02030, a genome-scale metabolic model of Escherichia coli O104 H4 str 11 02030, version 2.01. It holds 5 reactions and 3 genes.

- CMP-N-acetyl-beta-neuraminate(2-) + ganglioside GM1 ⇌ CMP + GD1b + H+ in the cytosol. GD1b synthase, encoded by WP_000347235.1 or BAE56_RS18485.
- N-Acetyl-D-galactosaminyl-1,4-beta-N-acetylneuraminyl-2,3-alpha-D- galactosyl-1,4-beta-D-glucosylceramide + CMP-N-acetyl-beta-neuraminate(2-) ⇌ CMP + GD2 + H+ in the cytosol. GD2 synthase, encoded by BAE56_RS18485 or WP_000347235.1.
- CMP-N-acetyl-beta-neuraminate(2-) + GT1a ⇌ CMP + GQ1 + H+ in the cytosol. GQ1 synthase, encoded by BAE56_RS18485 or WP_000347235.1.
- CMP-N-acetyl-beta-neuraminate(2-) + N-acetylneuraminosyl-D-galactosyl-N-acetyl-D-galactosaminyl-(N-acetylneuraminosyl)-D-galactosyl-D-glucosylceramide dianion ⇌ CMP + GT1b + H+ in the cytosol. GT1b synthase, encoded by BAE56_RS18485 or WP_000347235.1.
- GT1b + H2O → N-acetylneuraminate + GD1b in the cytosol. Sialidase, Cytosol (Neu2), encoded by WP_000871517.1. MetaNetX MNXR85310.